# Degradation of aromatic compounds - Corynebacterium crudilactis
KEGG pathway ccjz01220
Organism: Corynebacterium crudilactis (Prokaryotes > Bacteria > Actinomycetota > Corynebacterium)
Derived from the reference map by orthology, which does not show that the pathway is active here.
Class: Pathway map

[Benzoate degradation, benzoate => catechol / methylbenzoate => methylcatechol (module M00551, complete in this genome)]
1. Benzoate => (1R,6S)-1,6-Dihydroxycyclohexa-2,4-diene-1-carboxylate. Benzoate + NADH + H+ + Oxygen <=> (1R,6S)-1,6-Dihydroxycyclohexa-2,4-diene-1-carboxylate + NAD+ (R05621, EC 1.14.12.10). Catalysed by benzoate/toluate 1,2-dioxygenase subunit alpha: ccrud_10700; benzoate/toluate 1,2-dioxygenase subunit beta: ccrud_10705; benzoate/toluate 1,2-dioxygenase reductase component: ccrud_10710.
2. (1R,6S)-1,6-Dihydroxycyclohexa-2,4-diene-1-carboxylate => Catechol. (1R,6S)-1,6-Dihydroxycyclohexa-2,4-diene-1-carboxylate + NAD+ <=> Catechol + NADH + CO2 + H+ (R00813, EC 1.3.1.25). Catalysed by dihydroxycyclohexadiene carboxylate dehydrogenase: benD (ccrud_10715).
3. New starting compound: Toluate => cis-1,2-Dihydroxy-4-methylcyclohexa-3,5-diene-1-carboxylate. Toluate + Oxygen + NADH + H+ <=> cis-1,2-Dihydroxy-4-methylcyclohexa-3,5-diene-1-carboxylate + NAD+ (R05290, EC 1.14.12.-). Catalysed by benzoate/toluate 1,2-dioxygenase subunit alpha: ccrud_10700; benzoate/toluate 1,2-dioxygenase subunit beta: ccrud_10705; benzoate/toluate 1,2-dioxygenase reductase component: ccrud_10710.
4. cis-1,2-Dihydroxy-4-methylcyclohexa-3,5-diene-1-carboxylate => 4-Methylcatechol. cis-1,2-Dihydroxy-4-methylcyclohexa-3,5-diene-1-carboxylate + NAD+ <=> 4-Methylcatechol + CO2 + NADH + H+ (R05292, EC 1.3.1.67). Catalysed by dihydroxycyclohexadiene carboxylate dehydrogenase: benD.
5. New starting compound: o-Toluate => 1,2-Dihydroxy-6-methylcyclohexa-3,5-dienecarboxylate. o-Toluate + Oxygen + NADH + H+ <=> 1,2-Dihydroxy-6-methylcyclohexa-3,5-dienecarboxylate + NAD+ (R05428, EC 1.14.12.-). Catalysed by benzoate/toluate 1,2-dioxygenase subunit alpha: ccrud_10700; benzoate/toluate 1,2-dioxygenase subunit beta: ccrud_10705; benzoate/toluate 1,2-dioxygenase reductase component: ccrud_10710.
6. 1,2-Dihydroxy-6-methylcyclohexa-3,5-dienecarboxylate => 2,3-Dihydroxytoluene. 1,2-Dihydroxy-6-methylcyclohexa-3,5-dienecarboxylate + NAD+ <=> 2,3-Dihydroxytoluene + NADH + CO2 + H+ (R05314, EC 1.3.1.68). Catalysed by dihydroxycyclohexadiene carboxylate dehydrogenase: benD.
7. New starting compound: m-Methylbenzoate => 1,6-Dihydroxy-5-methylcyclohexa-2,4-dienecarboxylate. m-Methylbenzoate + NADH + Oxygen + H+ <=> 1,6-Dihydroxy-5-methylcyclohexa-2,4-dienecarboxylate + NAD+ (R05665, EC 1.14.12.-). Catalysed by benzoate/toluate 1,2-dioxygenase subunit alpha: ccrud_10700; benzoate/toluate 1,2-dioxygenase subunit beta: ccrud_10705; benzoate/toluate 1,2-dioxygenase reductase component: ccrud_10710.
8. 1,6-Dihydroxy-5-methylcyclohexa-2,4-dienecarboxylate => 2,3-Dihydroxytoluene. 1,6-Dihydroxy-5-methylcyclohexa-2,4-dienecarboxylate + NAD+ <=> 2,3-Dihydroxytoluene + CO2 + NADH + H+ (R05309, EC 1.3.1.-). Catalysed by dihydroxycyclohexadiene carboxylate dehydrogenase: benD.

[Catechol ortho-cleavage, catechol => 3-oxoadipate (module M00568, complete in this genome)]
1. Catechol => cis,cis-Muconate. Catechol + Oxygen <=> cis,cis-Muconate (R00817, EC 1.13.11.1). Catalysed by catechol 1,2-dioxygenase: ccrud_10695.
2. cis,cis-Muconate <=> (S)-5-Oxo-2,5-dihydrofuran-2-acetate (R06989, EC 5.5.1.1). Catalysed by muconate cycloisomerase: ccrud_10690.
3. (S)-5-Oxo-2,5-dihydrofuran-2-acetate <=> 2-Oxo-2,3-dihydrofuran-5-acetate (R06990, EC 5.3.3.4). Catalysed by muconolactone D-isomerase: ccrud_10685.
4. 2-Oxo-2,3-dihydrofuran-5-acetate => 3-Oxoadipate. 2-Oxo-2,3-dihydrofuran-5-acetate + H2O <=> 3-Oxoadipate (R02991, EC 3.1.1.24). Catalysed by 3-oxoadipate enol-lactonase: ccrud_10650.

[Further reactions]
* Catechol => 2-Hydroxymuconate semialdehyde. Catechol + Oxygen <=> 2-Hydroxymuconate semialdehyde (R00816, EC 1.13.11.2). Catalysed by catechol 2,3-dioxygenase: ccrud_09125.
* 4-Methylcatechol => 2-Hydroxy-5-methyl-cis,cis-muconic semialdehyde. 4-Methylcatechol + Oxygen <=> 2-Hydroxy-5-methyl-cis,cis-muconic semialdehyde (R05295, EC 1.13.11.2). Catalysed by catechol 2,3-dioxygenase: ccrud_09125.
* trans-Cinnamate => cis-3-(3-Carboxyethenyl)-3,5-cyclohexadiene-1,2-diol. trans-Cinnamate + Oxygen + NADH + H+ <=> cis-3-(3-Carboxyethenyl)-3,5-cyclohexadiene-1,2-diol + NAD+ (R06783, EC 1.14.12.19). Catalysed by 3-phenylpropionate/trans-cinnamate dioxygenase ferredoxin reductase component: ccrud_02795, ccrud_12210.
* 4-Methylbenzyl alcohol => p-Tolualdehyde. 4-Methylbenzyl alcohol + NAD+ <=> p-Tolualdehyde + NADH + H+ (R05282, EC 1.1.1.90). Catalysed by aryl-alcohol dehydrogenase: ccrud_11060.
* 2-Methylbenzyl alcohol => 2-Methylbenzaldehyde. 2-Methylbenzyl alcohol + NAD+ <=> 2-Methylbenzaldehyde + NADH + H+ (R05348, EC 1.1.1.90). Catalysed by aryl-alcohol dehydrogenase: ccrud_11060.
* 3-Methylbenzyl alcohol => 3-Methylbenzaldehyde. 3-Methylbenzyl alcohol + NAD+ <=> 3-Methylbenzaldehyde + NADH + H+ (R05347, EC 1.1.1.90). Catalysed by aryl-alcohol dehydrogenase: ccrud_11060.
* Benzyl alcohol => Benzaldehyde. Benzyl alcohol + NAD+ <=> Benzaldehyde + NADH + H+ (R01763, EC 1.1.1.90). Catalysed by aryl-alcohol dehydrogenase: ccrud_11060.
* 4-Methylcatechol => 3-Methyl-cis,cis-hexadienedioate. 4-Methylcatechol + Oxygen <=> 3-Methyl-cis,cis-hexadienedioate (R05299, EC 1.13.11.1). Catalysed by catechol 1,2-dioxygenase: ccrud_10695.
* 3-Methyl-cis,cis-hexadienedioate <=> 3-Methylmuconolactone (R09229, EC 5.5.1.1). Catalysed by muconate cycloisomerase: ccrud_10690.
* Toluate => cis-1,2-Dihydroxy-4-methylcyclohexa-3,5-diene-1-carboxylate. Toluate + Oxygen + NADPH + H+ <=> cis-1,2-Dihydroxy-4-methylcyclohexa-3,5-diene-1-carboxylate + NADP+ (R05291, EC 1.14.12.-). Catalysed by benzoate/toluate 1,2-dioxygenase subunit alpha: ccrud_10700; benzoate/toluate 1,2-dioxygenase subunit beta: ccrud_10705; benzoate/toluate 1,2-dioxygenase reductase component: ccrud_10710.
* cis-1,2-Dihydroxy-4-methylcyclohexa-3,5-diene-1-carboxylate => 4-Methylcatechol. cis-1,2-Dihydroxy-4-methylcyclohexa-3,5-diene-1-carboxylate + NADP+ <=> 4-Methylcatechol + CO2 + NADPH + H+ (R05293, EC 1.3.1.67). Catalysed by dihydroxycyclohexadiene carboxylate dehydrogenase: benD.
* 3,4-Dihydroxybenzoate => 3-Carboxy-cis,cis-muconate. 3,4-Dihydroxybenzoate + Oxygen <=> 3-Carboxy-cis,cis-muconate (R01631, EC 1.13.11.3). Catalysed by protocatechuate 3,4-dioxygenase, alpha subunit: ccrud_10670; protocatechuate 3,4-dioxygenase, beta subunit: ccrud_10675.
* 3-Carboxy-cis,cis-muconate => 2-Carboxy-2,5-dihydro-5-oxofuran-2-acetate. 2-Carboxy-2,5-dihydro-5-oxofuran-2-acetate <=> 3-Carboxy-cis,cis-muconate (R03307, EC 5.5.1.2). Catalysed by 3-carboxy-cis,cis-muconate cycloisomerase: ccrud_00965, ccrud_08910, ccrud_10665.
* 2-Carboxy-2,5-dihydro-5-oxofuran-2-acetate => 2-Oxo-2,3-dihydrofuran-5-acetate. 2-Carboxy-2,5-dihydro-5-oxofuran-2-acetate <=> 2-Oxo-2,3-dihydrofuran-5-acetate + CO2 (R03470, EC 4.1.1.44). Catalysed by 4-carboxymuconolactone decarboxylase: ccrud_06365, ccrud_10660.
* 4-Hydroxybenzoate => 3,4-Dihydroxybenzoate. 4-Hydroxybenzoate + Oxygen + NADPH + H+ <=> 3,4-Dihydroxybenzoate + NADP+ + H2O (R01298, EC 1.14.13.2). Catalysed by p-hydroxybenzoate 3-monooxygenase: ccrud_05195.
* Benzoate => (1R,6S)-1,6-Dihydroxycyclohexa-2,4-diene-1-carboxylate. Benzoate + NADPH + H+ + Oxygen <=> (1R,6S)-1,6-Dihydroxycyclohexa-2,4-diene-1-carboxylate + NADP+ (R05622, EC 1.14.12.10). Catalysed by benzoate/toluate 1,2-dioxygenase subunit alpha: ccrud_10700; benzoate/toluate 1,2-dioxygenase subunit beta: ccrud_10705; benzoate/toluate 1,2-dioxygenase reductase component: ccrud_10710.
* 2,3-Dihydroxytoluene => 2-Hydroxy-6-keto-2,4-heptadienoate. 2,3-Dihydroxytoluene + Oxygen <=> 2-Hydroxy-6-keto-2,4-heptadienoate (R04089, EC 1.13.11.2). Catalysed by catechol 2,3-dioxygenase: ccrud_09125.
* 3-Vinylcatechol => 2-Hydroxy-6-oxoocta-2,4,7-trienoate. 3-Vinylcatechol + Oxygen <=> 2-Hydroxy-6-oxoocta-2,4,7-trienoate (R05404, EC 1.13.11.2). Catalysed by catechol 2,3-dioxygenase: ccrud_09125.
* 2-Chloromaleylacetate => 2-Maleylacetate. 2-Chloromaleylacetate + NADH <=> 2-Maleylacetate + NAD+ + Cl- (R05355, EC 1.3.1.32). Catalysed by maleylacetate reductase: ccrud_05570.
* Phenylpropanoate => cis-3-(Carboxy-ethyl)-3,5-cyclo-hexadiene-1,2-diol. Phenylpropanoate + Oxygen + NADH + H+ <=> cis-3-(Carboxy-ethyl)-3,5-cyclo-hexadiene-1,2-diol + NAD+ (R06782, EC 1.14.12.19). Catalysed by 3-phenylpropionate/trans-cinnamate dioxygenase ferredoxin reductase component: ccrud_02795, ccrud_12210.
* 1-Hydroxymethylnaphthalene => 1-Naphthaldehyde. 1-Hydroxymethylnaphthalene + NAD+ <=> 1-Naphthaldehyde + NADH + H+ (R06917, EC 1.1.1.1). Catalysed by alcohol dehydrogenase, propanol-preferring: ccrud_12620.
* (2-Naphthyl)methanol => 2-Naphthaldehyde. (2-Naphthyl)methanol + NAD+ <=> 2-Naphthaldehyde + NADH + H+ (R06927, EC 1.1.1.1). Catalysed by alcohol dehydrogenase, propanol-preferring: ccrud_12620.
* 2-Bromomaleylacetate => 2-Maleylacetate. 2-Bromomaleylacetate + NADH + H+ <=> 2-Maleylacetate + NAD+ + Bromide (R07781, EC 1.3.1.32). Catalysed by maleylacetate reductase: ccrud_05570.
* 2-Fluorobenzoate => 6-Fluorocyclohexadiene-cis,cis-1,2-diol-1-carboxylate. 2-Fluorobenzoate + NADH + H+ + Oxygen <=> 6-Fluorocyclohexadiene-cis,cis-1,2-diol-1-carboxylate + NAD+ (R08101, EC 1.14.12.10). Catalysed by benzoate/toluate 1,2-dioxygenase subunit alpha: ccrud_10700; benzoate/toluate 1,2-dioxygenase subunit beta: ccrud_10705; benzoate/toluate 1,2-dioxygenase reductase component: ccrud_10710.
* 3-Fluorobenzoate => 5-Fluorocyclohexadiene-cis,cis-1,2-diol-1-carboxylate. 3-Fluorobenzoate + NADH + H+ + Oxygen <=> 5-Fluorocyclohexadiene-cis,cis-1,2-diol-1-carboxylate + NAD+ (R08109, EC 1.14.12.10). Catalysed by benzoate/toluate 1,2-dioxygenase subunit alpha: ccrud_10700; benzoate/toluate 1,2-dioxygenase subunit beta: ccrud_10705; benzoate/toluate 1,2-dioxygenase reductase component: ccrud_10710.
* 5-Fluorocyclohexadiene-cis,cis-1,2-diol-1-carboxylate => 4-Fluorocatechol. 5-Fluorocyclohexadiene-cis,cis-1,2-diol-1-carboxylate + NAD+ <=> 4-Fluorocatechol + NADH + CO2 + H+ (R08112, EC 1.3.1.25). Catalysed by dihydroxycyclohexadiene carboxylate dehydrogenase: benD.
* 4-Fluorobenzoate => 4-Fluorocyclohexadiene-cis,cis-1,2-diol-1-carboxylate. 4-Fluorobenzoate + NADH + H+ + Oxygen <=> 4-Fluorocyclohexadiene-cis,cis-1,2-diol-1-carboxylate + NAD+ (R08110, EC 1.14.12.10). Catalysed by benzoate/toluate 1,2-dioxygenase subunit alpha: ccrud_10700; benzoate/toluate 1,2-dioxygenase subunit beta: ccrud_10705; benzoate/toluate 1,2-dioxygenase reductase component: ccrud_10710.
* 4-Fluorocyclohexadiene-cis,cis-1,2-diol-1-carboxylate => 4-Fluorocatechol. 4-Fluorocyclohexadiene-cis,cis-1,2-diol-1-carboxylate + NAD+ <=> 4-Fluorocatechol + NADH + CO2 + H+ (R08113, EC 1.3.1.25). Catalysed by dihydroxycyclohexadiene carboxylate dehydrogenase: benD.

[Modules complete in this genome]
* Benzoate degradation, benzoate => catechol / methylbenzoate => methylcatechol (M00551)
* Catechol ortho-cleavage, catechol => 3-oxoadipate (M00568)
